sma_target_model_sco (kaist-sbml/gem): Valine, Leucine, and Isoleucine Metabolism
Organism: an organism or community that the file does not name
31 reactions and 73 genes.

reaction | equation | compartment | EC | gene rule | PMID
ACLS: acetolactate synthase | 2 Pyruvate + H+ => CO2 + (S)-2-Acetolactate | cytoplasm | 2.2.1.6 | (SAP1_RS09630 and SAP1_RS05295 and SAP1_RS36805 and SAP1_RS27630 and SAP1_RS27345 and SAP1_RS10960 and SAP1_RS10705 and SAP1_RS14280 and SAP1_RS14275) or SAP1_RS05295 or SAP1_RS27345 or SAP1_RS14280 | -
KARA1i: acetohydroxy acid isomeroreductase | (S)-2-Acetolactate + NADPH + H+ => NADP+ + (R)-2,3-Dihydroxy-3-methylbutanoate | cytoplasm | - | SAP1_RS14270 | -
DHAD1: dihydroxy-acid dehydratase (2,3-dihydroxy-3-methylbutanoate) | (R)-2,3-Dihydroxy-3-methylbutanoate => 3-Methyl-2-oxobutanoate + H2O | cytoplasm | 4.2.1.9 | SAP1_RS32835 or SAP1_RS24425 or SAP1_RS32835 or SAP1_RS24425 | -
IPPS: 2-isopropylmalate synthase | Acetyl-CoA + 3-Methyl-2-oxobutanoate + H2O => CoA + 3-Carboxy-3-hydroxy-4-methylpentanoate + H+ | cytoplasm | 2.3.3.13 | SAP1_RS28985 | -
IPPMIb: 2-isopropylmalate hydratase | H2O + 2-Isopropylmaleate <=> 3-Carboxy-3-hydroxy-4-methylpentanoate | cytoplasm | 4.2.1.33 | SAP1_RS14025 and SAP1_RS14020 | -
OIVD2: 2-oxoisovalerate dehydrogenase (acylating; 3-methyl-2-oxobutanoate) | CoA + 3-Methyl-2-oxobutanoate + NAD+ => CO2 + Isobutyryl-CoA + NADH | cytoplasm | 1.2.1.25 | (SAP1_RS22705 and SAP1_RS22635 and SAP1_RS22700 and SAP1_RS22630) or (SAP1_RS22710 and SAP1_RS22640 and SAP1_RS22705 and SAP1_RS22635 and SAP1_RS22700 and SAP1_RS22630) or (SAP1_RS03860 and SAP1_RS37835 and SAP1_RS22710 and SAP1_RS22640) or SAP1_RS17345 or SAP1_RS31110 or SAP1_RS03860 or SAP1_RS11350 | -
ACOAD9: acyl-CoA dehydrogenase (Isobutiryl-CoA) | Isobutyryl-CoA + FAD => FADH2 + 2-Methylprop-2-enoyl-CoA | cytoplasm | - | SAP1_RS35640 or SAP1_RS10125 or SAP1_RS20045 or SAP1_RS04105 or SAP1_RS06840 or SAP1_RS13430 or SAP1_RS27290 or SAP1_RS07235 or SAP1_RS12100 or SAP1_RS33720 or SAP1_RS27315 or SAP1_RS34075 or SAP1_RS34005 or SAP1_RS36710 or SAP1_RS25995 | -
ECOAH12: 3-hydroxyacyl-CoA dehydratase (3-hydroxyisobutyryl-CoA) | 2-Methylprop-2-enoyl-CoA + H2O => (S)-3-Hydroxyisobutyryl-CoA | cytoplasm | 4.2.1.17 | SAP1_RS08920 or SAP1_RS22615 or SAP1_RS34750 or SAP1_RS11750 or SAP1_RS10095 or SAP1_RS14965 | -
VALTA: valine transaminase | 2-Oxoglutarate + L-Valine <=> 3-Methyl-2-oxobutanoate + L-Glutamate | cytoplasm | 2.6.1.42, 2.6.1.6 | SAP1_RS35060 | -
ILETA: isoleucine transaminase | 2-Oxoglutarate + L-Isoleucine <=> L-Glutamate + (S)-3-Methyl-2-oxopentanoate | cytoplasm | 2.6.1.42 | SAP1_RS35060 | -
OIVD3: 2-oxoisovalerate dehydrogenase (acylating; 3-methyl-2-oxopentanoate) | CoA + NAD+ + (S)-3-Methyl-2-oxopentanoate => 2-Methylbutanoyl-CoA + CO2 + NADH | cytoplasm | 1.2.1, 1.2.1.25 | (SAP1_RS22705 and SAP1_RS22635 and SAP1_RS22700 and SAP1_RS22630) or (SAP1_RS22710 and SAP1_RS22640 and SAP1_RS22705 and SAP1_RS22635 and SAP1_RS22700 and SAP1_RS22630) or (SAP1_RS03860 and SAP1_RS37835 and SAP1_RS22710 and SAP1_RS22640) or SAP1_RS17345 or SAP1_RS31110 or SAP1_RS03860 or SAP1_RS11350 | -
ACOADH1: acyl-CoA dehydrogenase (2-Methyl-butanoyl-CoA) | 2-Methylbutanoyl-CoA + FAD => trans-2-Methylbut-2-enoyl-CoA + FADH2 | cytoplasm | 1.3.99.3 | SAP1_RS35640 or SAP1_RS10125 or SAP1_RS20045 or SAP1_RS04105 or SAP1_RS06840 or SAP1_RS13430 or SAP1_RS27290 or SAP1_RS07235 or SAP1_RS12100 or SAP1_RS33720 or SAP1_RS27315 or SAP1_RS34075 or SAP1_RS34005 or SAP1_RS36710 or SAP1_RS25995 | -
ECOAH9ir: 2-Methylprop-2-enoyl-CoA (2-Methylbut-2-enoyl-CoA) | trans-2-Methylbut-2-enoyl-CoA + H2O => (S)-3-Hydroxy-2-methylbutyryl-CoA | cytoplasm | 4.2.1.17 | SAP1_RS08920 or SAP1_RS22615 or SAP1_RS34750 or SAP1_RS11750 or SAP1_RS10095 or SAP1_RS14965 | -
HACD9: 3-hydroxyacyl-CoA dehydrogenase (2-Methylacetoacetyl-CoA) | NAD+ + (S)-3-Hydroxy-2-methylbutyryl-CoA <=> 2-Methyl-3-acetoacetyl-CoA + NADH + H+ | cytoplasm | 1.1.1.178, 1.1.1.35 | SAP1_RS08920 or SAP1_RS22615 or SAP1_RS34750 or SAP1_RS11750 or SAP1_RS10095 or SAP1_RS14965 | -
ACACT10r: acetyl-CoA C-acetyltransferase | 2-Methyl-3-acetoacetyl-CoA + CoA <=> Propanoyl-CoA + Acetyl-CoA | cytoplasm | - | SAP1_RS08925 or SAP1_RS30200 or SAP1_RS18210 or SAP1_RS11745 or SAP1_RS36190 or SAP1_RS08535 or SAP1_RS14895 or SAP1_RS07410 or SAP1_RS31995 or SAP1_RS30200 or SAP1_RS36190 or SAP1_RS08535 or SAP1_RS14895 or SAP1_RS07410 or SAP1_RS31995 | -
LEUTA: leucine transaminase | 2-Oxoglutarate + L-Leucine <=> L-Glutamate + 4-Methyl-2-oxopentanoate | cytoplasm | 2.6.1.42, 2.6.1.6, 2.6.1.67 | SAP1_RS35060 | -
OIVD1: 2-oxoisovalerate dehydrogenase (acylating; 4-methyl-2-oxopentaoate) | CoA + NAD+ + 4-Methyl-2-oxopentanoate => Isovaleryl-CoA + CO2 + NADH | cytoplasm | - | (SAP1_RS22705 and SAP1_RS22635 and SAP1_RS22700 and SAP1_RS22630) or (SAP1_RS22710 and SAP1_RS22640 and SAP1_RS22705 and SAP1_RS22635 and SAP1_RS22700 and SAP1_RS22630) or (SAP1_RS03860 and SAP1_RS37835 and SAP1_RS22710 and SAP1_RS22640) or SAP1_RS17345 or SAP1_RS31110 or SAP1_RS03860 or SAP1_RS11350 | -
ACOAD8: acyl-CoA dehydrogenase (Isovaleryl-CoA) | Isovaleryl-CoA + FAD => 3-Methylbut-2-enoyl-CoA + FADH2 | cytoplasm | - | SAP1_RS35640 or SAP1_RS10125 or SAP1_RS20045 or SAP1_RS04105 or SAP1_RS06840 or SAP1_RS13430 or SAP1_RS27290 or SAP1_RS07235 or SAP1_RS12100 or SAP1_RS33720 or SAP1_RS27315 or SAP1_RS34075 or SAP1_RS34005 or SAP1_RS36710 or SAP1_RS25995 | -
MCCC: methylcrotonoyl-CoA carboxylase | 3-Methylbut-2-enoyl-CoA + ATP + Bicarbonate => 3-Methylglutaconyl-CoA + Phosphate + ADP + H+ | cytoplasm | 6.4.1.4 | SAP1_RS20055 and SAP1_RS14135 and SAP1_RS17305 and SAP1_RS12080 and SAP1_RS27305 and SAP1_RS20050 and SAP1_RS34505 and SAP1_RS17330 and SAP1_RS27300 | -
HIBD: 3-hydroxyisobutyrate dehydrogenase | NAD+ + 3-Hydroxy-2-methylpropanoate <=> (S)-Methylmalonate semialdehyde + NADH + H+ | cytoplasm | - | SAP1_RS08210 | -
HMGL: hydroxymethylglutaryl-CoA lyase | Hydroxymethylglutaryl-CoA => Acetyl-CoA + Acetoacetate | cytoplasm | 4.1.3.4 | SAP1_RS27295 | -
OCOAT1: 3-oxoacid CoA-transferase (Succinyl-CoA: acetoacetate) | Succinyl-CoA + Acetoacetate => Acetoacetyl-CoA + Succinate | cytoplasm | 2.8.3.5 | SAP1_RS09025 and SAP1_RS09020 | -
ILEDxi: isoleucine dehydrogenase (NAD, irreversible) | H2O + L-Isoleucine + NAD+ => Ammonium + (S)-3-Methyl-2-oxopentanoate + H+ + NADH | cytoplasm | - | SAP1_RS21420 | -
IPMD: 3-isopropylmalate dehydrogenase | 3-Carboxy-2-hydroxy-4-methylpentanoate + NAD+ => H+ + 3-Carboxy-4-methyl-2-oxopentanoate + NADH | cytoplasm | 1.1.1.85 | SAP1_RS14210 | -
OMCDC: 2-Oxo-4-methyl-3-carboxypentanoate decarboxylation | 3-Carboxy-4-methyl-2-oxopentanoate + H+ => 4-Methyl-2-oxopentanoate + CO2 | cytoplasm | 1.1.1.85 | none (spontaneous) | -
IPPMIa: 3-isopropylmalate dehydratase | 3-Carboxy-2-hydroxy-4-methylpentanoate <=> H2O + 2-Isopropylmaleate | cytoplasm | 4.2.1.33 | SAP1_RS14025 and SAP1_RS14020 | -
THRD_L: L-threonine deaminase | L-Threonine => 2-Oxobutanoate + Ammonium | cytoplasm | 4.3.1.19 | SAP1_RS17150 | -
ACHBS: 2-aceto-2-hydroxybutanoate synthase | 2-Oxobutanoate + H+ + Pyruvate => CO2 + (S)-2-Aceto-2-hydroxybutanoate | cytoplasm | 2.2.1.6 | (SAP1_RS09630 and SAP1_RS05295 and SAP1_RS36805 and SAP1_RS27630 and SAP1_RS27345 and SAP1_RS10960 and SAP1_RS10705 and SAP1_RS14280 and SAP1_RS14275) or SAP1_RS05295 or SAP1_RS27345 or SAP1_RS14280 | -
KARA2i: ketol-acid reductoisomerase (2-Aceto-2-hydroxybutanoate) | NADPH + (S)-2-Aceto-2-hydroxybutanoate + H+ => NADP+ + (R)-2,3-Dihydroxy-3-methylpentanoate | cytoplasm | - | SAP1_RS14270 | -
DHAD2: Dihydroxy-acid dehydratase (2,3-dihydroxy-3-methylpentanoate) | (R)-2,3-Dihydroxy-3-methylpentanoate => (S)-3-Methyl-2-oxopentanoate + H2O | cytoplasm | 4.2.1.9 | SAP1_RS32835 or SAP1_RS24425 or SAP1_RS32835 or SAP1_RS24425 | -
VALDxi: valine dehydrogenase (NAD, irreversible) | H2O + NAD+ + L-Valine => 3-Methyl-2-oxobutanoate + H+ + Ammonium + NADH | cytoplasm | - | SAP1_RS21420 | -